superpathway of ergosterol biosynthesis I in an organism or community that the file does not name
Subsystem of iPN730_A (itsamit/Lachancea-kluyveri), a genome-scale metabolic model of an organism or community that the file does not name. It holds 3 reactions and 4 genes.
The model file names no subsystems; reactions are grouped by the subsystem or pathway that their identifiers have in BiGG, VMH, KEGG or MetaCyc, so a group may be only a fragment of its pathway.

1. C-5 sterol desaturase (rxn12918_c0)
   O2 + NADPH + Episterol + H plus → 5 7 2428 Ergostatrienol + NADP + 2 H2O  (cytosol)
   Genes: G_PCCGCIGL_00830

2. C 22 sterol desaturase NADP (rxn12919_c0)
   5 7 2428 Ergostatrienol + O2 + NADPH + H plus → 5 7 22 2428 Ergostatetraenol + NADP + 2 H2O  (cytosol)
   Genes: G_PCCGCIGL_06125 or G_PCCGCIGL_03332

3. Squalene synthase (rxn04147_c0), EC 2.5.1.21
   NADPH + 2 Farnesyldiphosphate + H plus → Supraene + 2 PPi + NADP  (cytosol)
   Genes: G_PCCGCIGL_02579